Path2Models BMID000000142581: Reactions with no subsystem
Organism: Listeria monocytogenes SLCC2372
19 reactions and 28 genes.

1. succinate:acceptor oxidoreductase, EC 1.3.99.1
   AH2 + fumarate(2-) <-> succinate(2-) + an oxidized electron acceptor  (intracellular)
   Genes: LMOSLCC2372_0356

2. O3-acetyl-L-serine:thiosulfate 2-amino-2-carboxyethyltransferase (reducing, L-cysteine-forming), EC 2.5.1.47, 2.5.1.49, 4.2.99.8
   H(+) + thioredoxin + trioxidosulfanidosulfate(1-) + O-acetyl-L-serine zwitterion <-> thioredoxin disulfide + acetate + L-cysteine zwitterion + HSO(3)(-)  (intracellular)
   Genes: LMOSLCC2372_0224 or LMOSLCC2372_0604

3. citrate oxaloacetate-lyase (forming acetate from the pro-S carboxymethyl group of citrate), EC 4.1.3.6
   citrate <-> acetate + oxaloacetate  (intracellular)
   Genes: LMOSLCC2372_1630

4. methanol:hydrogen-peroxide oxidoreductase, EC 1.11.1.21, 1.11.1.6, 1.11.1.7
   2 H2O + formaldehyde <-> methanol + hydrogen peroxide  (intracellular)
   Genes: LMOSLCC2372_2864

5. Cystathionine L-homocysteine-lyase (deaminating), EC 4.4.1.8
   H2O + cystathionine <-> homocysteine zwitterion + NH4(+) + pyruvate  (intracellular)
   Genes: LMOSLCC2372_1744 or LMOSLCC2372_2433

6. 2-Acetolactate pyruvate-lyase (carboxylating), EC 2.2.1.6
   pyruvate + 2-Hydroxyethyl-ThPP <-> H(+) + 2-acetyllactate + Thiamine diphosphate  (intracellular)
   Genes: LMOSLCC2372_2050 or LMOSLCC2372_2051 or LMOSLCC2372_2073

7. pyruvate:NAD+ 2-oxidoreductase (CoA-acetylating), EC 1.2.1.-, 1.2.1.51, 1.2.4.1, 1.8.1.4, 2.3.1.12
   CoA + pyruvate + NAD(+) <-> NADH(2-) + CO(2) + acetyl-CoA(4-)  (intracellular)
   Genes: LMOSLCC2372_1066 or LMOSLCC2372_1067 or LMOSLCC2372_1068 or LMOSLCC2372_1069 or LMOSLCC2372_1432 or LMOSLCC2372_1467 or LMOSLCC2372_1983

8. Acetyl-CoA:carbon-dioxide ligase (ADP-forming), EC 6.4.1.2
   acetyl-CoA(4-) + Carboxybiotin-carboxyl-carrier protein <-> malonyl-CoA(5-) + Holo-[carboxylase]  (intracellular)
   Genes: LMOSLCC2372_1417 or LMOSLCC2372_1418 or LMOSLCC2372_1635 or LMOSLCC2372_1636

9. biotin-carboxyl-carrier-protein:carbon-dioxide ligase (ADP-forming), EC 6.3.4.14
   ATP + bicarbonate + Holo-[carboxylase] <-> Carboxybiotin-carboxyl-carrier protein + ADP + phosphate  (intracellular)
   Genes: LMOSLCC2372_1418 or LMOSLCC2372_1417 or LMOSLCC2372_1635 or LMOSLCC2372_1636

10. 3-methyl-2-oxobutanoate:[dihydrolipoyllysine-residue (2-methylpropanoyl)transferase] lipoyllysine 2-oxidoreductase (decarboxylating, acceptor-2-methylpropanoylating), EC 1.2.4.4
   H(+) + 3-methyl-2-oxobutanoate + Enzyme N6-(lipoyl)lysine <-> CO(2) + [Dihydrolipoyllysine-residue (2-methylpropanoyl)transferase] S-(2-methylpropanoyl)dihydrolipoyllysine  (intracellular)
   Genes: LMOSLCC2372_1433 or LMOSLCC2372_1434

11. (S)-3-Methyl-2-oxopentanoate:[dihydrolipoyllysine-residue (2-methylpropanoyl)transferase] lipoyllysine 2-oxidoreductase (decarboxylating, acceptor-2-methylpropanoylating), EC 1.2.4.4
   H(+) + (S)-3-methyl-2-oxovalerate + Enzyme N6-(lipoyl)lysine <-> CO(2) + [Dihydrolipoyllysine-residue (2-methylpropanoyl)transferase] S-(2-methylbutanoyl)dihydrolipoyllysine  (intracellular)
   Genes: LMOSLCC2372_1433 or LMOSLCC2372_1434

12. 4-methyl-2-oxopentanoate:[dihydrolipoyllysine-residue (2-methylpropanoyl)transferase] lipoyllysine 2-oxidoreductase (decarboxylating, acceptor-2-methylpropanoylating), EC 1.2.4.4
   H(+) + 4-methyl-2-oxopentanoate + Enzyme N6-(lipoyl)lysine <-> CO(2) + [Dihydrolipoyllysine-residue (2-methylpropanoyl)transferase] S-(3-methylbutanoyl)dihydrolipoyllysine  (intracellular)
   Genes: LMOSLCC2372_1433 or LMOSLCC2372_1434

13. 2-Oxoglutarate dehydrogenase complex, EC 1.2.1.52, 1.2.4.2, 1.8.1.4, 2.3.1.61
   CoA + 2-oxoglutarate + NAD(+) <-> NADH(2-) + CO(2) + succinyl-CoA(5-)  (intracellular)
   Genes: LMOSLCC2372_1069 or LMOSLCC2372_1432

14. 2-oxoglutarate:[dihydrolipoyllysine-residue succinyltransferase]-lipoyllysine 2-oxidoreductase (decarboxylating, acceptor-succinylating), EC 1.2.4.2
   2 H(+) + 2-oxoglutarate + Enzyme N6-(lipoyl)lysine <-> CO(2) + [Dihydrolipoyllysine-residue succinyltransferase] S-succinyldihydrolipoyllysine  (intracellular)
   Genes: LMOSLCC2372_1069 or LMOSLCC2372_1432

15. R09094
   H(+) + formate <-> CO(2) + H2  (intracellular)
   Genes: LMOSLCC2372_2651

16. RXN-13158.c, EC 1.1.1.85
   NAD(+) + (2R,3S)-3-isopropylmalate(2-) <-> NADH(2-) + CO(2) + 4-methyl-2-oxopentanoate  (intracellular)
   Genes: LMOSLCC2372_2054

17. citrate hydroxymutase, EC 4.2.1.3
   isocitrate(3-) <-> citrate  (intracellular)
   Genes: LMOSLCC2372_1707

18. 3-isopropylmalate dehydratase, EC 4.2.1.33
   (2S)-2-isopropylmalate(2-) <-> (2R,3S)-3-isopropylmalate(2-)  (intracellular)
   Genes: LMOSLCC2372_2055 or LMOSLCC2372_2056

19. BIOMASS_REACTION
   glycine + L-tyrosine zwitterion + L-aspartate(1-) + L-lysinium(1+) + L-threonine zwitterion + L-isoleucine zwitterion + L-leucine zwitterion + L-valine zwitterion + L-argininium(1+) + L-asparagine zwitterion + glutamate(1-) + L-glutamine zwitterion + L-proline + L-histidine zwitterion + L-alanine zwitterion + L-serine + L-cysteine zwitterion + L-methionine zwitterion + L-phenylalanine + L-tryptophan zwitterion + AMP + GMP(3-) + CMP + UMP(2-) + dAMP + dGMP(2-) + dCMP(2-) + dTMP + glycogen + ATP -> ADP + phosphate + biomass  (biomass)

Genes: LMOSLCC2372_0356, LMOSLCC2372_1418, LMOSLCC2372_1417, LMOSLCC2372_1635, LMOSLCC2372_1636, LMOSLCC2372_0224, LMOSLCC2372_0604, LMOSLCC2372_2050, LMOSLCC2372_2051, LMOSLCC2372_2073, LMOSLCC2372_2864, LMOSLCC2372_1744, LMOSLCC2372_2433, LMOSLCC2372_1433, LMOSLCC2372_1434, LMOSLCC2372_1707, LMOSLCC2372_1066, LMOSLCC2372_1067, LMOSLCC2372_1068, LMOSLCC2372_1069, LMOSLCC2372_1432, LMOSLCC2372_1467, LMOSLCC2372_1983, LMOSLCC2372_1630, LMOSLCC2372_2651, LMOSLCC2372_2054, LMOSLCC2372_2055, LMOSLCC2372_2056